Glycine, serine, alanine, and threonine metabolism in Escherichia coli NCCP15658
Subsystem of AGORA2 Escherichia coli NCCP15658, a genome-scale metabolic model of Escherichia coli NCCP15658, version 2.01. It holds 21 reactions and 32 genes.

1. aspartate kinase, irreversible
   L-aspartate + ATP -> 4-Phospho-L-aspartate + ADP  (cytosol)
   Genes: 1169862.3.2.peg or 1169862.3.4899.peg or 1169862.3.4982.peg

2. aspartate-semialdehyde dehydrogenase, EC 1.2.1.11
   L-Aspartate 4-semialdehyde + NADP+ + phosphate <-> 4-Phospho-L-aspartate + H+ + NADPH  (cytosol)
   Genes: 1169862.3.4276_2.peg
   MetaNetX MNXR832

3. choline dehydrogenase, EC 1.1.1.-, 1.1.1.1
   Choline + NAD+ -> betaine aldehyde + H+ + NADH  (cytosol)
   Genes: WAI_RS0101785 or (WAI_RS0109405 or WAI_RS0126020 or WAI_RS0107980 or WAI_RS0101890 or WAI_RS0122060)
   Rhea 33054; KEGG R08557; MetaNetX MNXR96697

4. betaine-aldehyde dehydrogenase, EC 1.2.1.8
   betaine aldehyde + H2O + NAD+ -> glycine betaine + 2 H+ + NADH  (cytosol)
   Genes: WAI_RS0101790
   Rhea 15308; KEGG R02565; MetaNetX MNXR96237

5. betaine-aldehyde dehydrogenase, EC 1.2.1.8
   betaine aldehyde + H2O + NADP+ -> glycine betaine + 2 H+ + NADPH  (cytosol)
   Genes: WAI_RS0101790
   Rhea 30070; KEGG R02566; MetaNetX MNXR96238

6. homoserine dehydrogenase (NADH), EC 1.1.1.3
   L-homoserine + NAD+ <-> L-Aspartate 4-semialdehyde + H+ + NADH  (cytosol)
   Genes: 1169862.3.2_1.peg or 1169862.3.4899_1.peg
   MetaNetX MNXR3044

7. homoserine dehydrogenase (NADPH), EC 1.1.1.3
   L-homoserine + NADP+ <-> L-Aspartate 4-semialdehyde + H+ + NADPH  (cytosol)
   Genes: 1169862.3.2.peg or 1169862.3.4899.peg
   MetaNetX MNXR3045

8. homoserine kinase, EC 2.7.1.39
   ATP + L-homoserine -> ADP + H+ + O-phosphonato-L-homoserine(2-)  (cytosol)
   Genes: 1169862.3.3_6.peg
   Rhea 13988; KEGG R01771; MetaNetX MNXR100737

9. Threonine Synthase, EC 4.2.3.1
   H2O + O-phosphonato-L-homoserine(2-) -> phosphate + L-threonine  (cytosol)
   Genes: 1169862.3.4.peg
   KEGG R01466; MetaNetX MNXR104846

10. Threonine aldolase
   L-threonine -> Acetaldehyde + Glycine  (cytosol)
   Genes: 1169862.3.984.peg

11. glycine-cleavage complex, EC 1.4.4.2
   Glycine + H+ + Lipoylprotein -> S-Aminomethyldihydrolipoylprotein + CO2  (cytosol)
   Genes: WAI_RS0118530
   MetaNetX MNXR55549

12. glycine cleavage complex, EC 2.1.2.10
   S-Aminomethyldihydrolipoylprotein + 5,6,7,8-Tetrahydrofolate -> Dihydrolipolprotein + 5,10-Methylenetetrahydrofolate + Ammonium  (cytosol)
   Genes: (WAI_RS0118540 and WAI_RS0118535) or (WP_001028610.1 or WAI_RS0116360)
   MetaNetX MNXR82977

13. glycine-cleavage complex, EC 1.8.1.4
   Dihydrolipolprotein + NAD+ -> H+ + Lipoylprotein + NADH  (cytosol)
   Genes: WAI_RS0100570 or (WAI_RS0118530 and WAI_RS0118535) or unknown genes and WAI_RS0118535)
   MetaNetX MNXR2572

14. Glycine Hydroxymethyltransferase, Reversible, EC 2.1.2.1
   L-serine + 5,6,7,8-Tetrahydrofolate <-> Glycine + H2O + 5,10-Methylenetetrahydrofolate  (cytosol)
   Genes: 1169862.3.3372.peg
   Rhea 15484; KEGG R00945; MetaNetX MNXR100142

15. glycine C-acetyltransferase, EC 2.3.1.29
   Acetyl-CoA + Glycine <-> L-2-amino-3-oxobutanoic acid + CoA  (cytosol)
   Genes: 1169862.3.4515_4.peg
   MetaNetX MNXR69171

16. L-threonine dehydrogenase, EC 1.1.1.103
   NAD+ + L-threonine -> L-2-amino-3-oxobutanoic acid + H+ + NADH  (cytosol)
   Genes: 1169862.3.4514.peg
   MetaNetX MNXR69968

17. L-Threonine Deaminase, EC 4.3.1.19
   L-threonine -> 2-Oxobutanoate + Ammonium  (cytosol)
   Genes: 1169862.3.3978_2.peg or 1169862.3.4719_3.peg
   KEGG R00996; MetaNetX MNXR104714

18. O-carbamoyl-L-serine ammonia-lyase (decarboxylating; pyruvate-forming)
   H2O + H+ + O-Carbamoyl-L-serine <-> CO2 + 2 Ammonium + Pyruvate  (cytosol)
   Genes: WP_000626399.1

19. Phosphoserine Transaminase, EC 2.6.1.52
   3-phosphonatooxypyruvate(3-) + L-glutamate -> 2-Oxoglutarate + O-Phospho-L-serine  (cytosol)
   Genes: 1169862.3.1021_2.peg
   Rhea 14332; KEGG R04173; MetaNetX MNXR103225

20. Phosphoserine Phosphatase (L-Serine), EC 3.1.3.3
   H2O + O-Phospho-L-serine -> phosphate + L-serine  (cytosol)
   Genes: 1169862.3.5366_4.peg
   Rhea 21211; KEGG R00582; MetaNetX MNXR103260

21. d_Serine deaminase, EC 4.3.1.18
   D-serine -> Ammonium + Pyruvate  (cytosol)
   Genes: WAI_RS0115750 or WP_000426437.1
   MetaNetX MNXR84189